# Fatty acid degradation - Pseudonocardia sp. AL041005-10
KEGG pathway psea00071
Organism: Pseudonocardia sp. AL041005-10 (Prokaryotes > Bacteria > Actinomycetota > Pseudonocardia)
Projected from a reference pathway through KEGG orthologs, so not all of it need apply to this organism.
Class: Metabolism > Lipid metabolism

[beta-Oxidation (module M00087, complete in this genome)]
Step 1: Palmitoyl-CoA => trans-Hexadec-2-enoyl-CoA. Palmitoyl-CoA + FAD <=> trans-Hexadec-2-enoyl-CoA + FADH2 (R01279, EC 1.3.3.6, 1.3.8.7, 1.3.8.8). Catalysed by acyl-CoA oxidase: WY02_14800; acyl-CoA dehydrogenase: WY02_13425, WY02_02800, WY02_04835, WY02_15000; long-chain-acyl-CoA dehydrogenase: WY02_04960, WY02_27845.
Step 2: trans-Hexadec-2-enoyl-CoA <=> (S)-3-Hydroxyhexadecanoyl-CoA. (S)-3-Hydroxyhexadecanoyl-CoA <=> trans-Hexadec-2-enoyl-CoA + H2O (R04738, EC 4.2.1.17). Catalysed by enoyl-CoA hydratase: WY02_12865, WY02_10580; 3-hydroxyacyl-CoA dehydrogenase / enoyl-CoA hydratase / 3-hydroxybutyryl-CoA epimerase: WY02_19460.
Step 3: (S)-3-Hydroxyhexadecanoyl-CoA <=> 3-Oxopalmitoyl-CoA. (S)-3-Hydroxyhexadecanoyl-CoA + NAD+ <=> 3-Oxopalmitoyl-CoA + NADH + H+ (R04737, EC 1.1.1.35). Catalysed by 3-hydroxyacyl-CoA dehydrogenase / enoyl-CoA hydratase / 3-hydroxybutyryl-CoA epimerase: WY02_19460.
Step 4: 3-Oxopalmitoyl-CoA <=> Tetradecanoyl-CoA + Acetyl-CoA. Tetradecanoyl-CoA + Acetyl-CoA <=> CoA + 3-Oxopalmitoyl-CoA (R03991, EC 2.3.1.16). Catalysed by acetyl-CoA acyltransferase: WY02_22790, WY02_09370, WY02_04970.
Step 5: Tetradecanoyl-CoA => trans-Tetradec-2-enoyl-CoA. Tetradecanoyl-CoA + FAD <=> trans-Tetradec-2-enoyl-CoA + FADH2 (R03990, EC 1.3.3.6, 1.3.8.7, 1.3.8.8). Catalysed by acyl-CoA oxidase: WY02_14800; acyl-CoA dehydrogenase: WY02_13425, WY02_02800, WY02_04835, WY02_15000; long-chain-acyl-CoA dehydrogenase: WY02_04960, WY02_27845.
Step 6: trans-Tetradec-2-enoyl-CoA <=> (S)-3-Hydroxytetradecanoyl-CoA. (S)-3-Hydroxytetradecanoyl-CoA <=> trans-Tetradec-2-enoyl-CoA + H2O (R04740, EC 4.2.1.17). Catalysed by enoyl-CoA hydratase: WY02_12865, WY02_10580; 3-hydroxyacyl-CoA dehydrogenase / enoyl-CoA hydratase / 3-hydroxybutyryl-CoA epimerase: WY02_19460.
Step 7: (S)-3-Hydroxytetradecanoyl-CoA <=> 3-Oxotetradecanoyl-CoA. (S)-3-Hydroxytetradecanoyl-CoA + NAD+ <=> 3-Oxotetradecanoyl-CoA + NADH (R04739, EC 1.1.1.35). Catalysed by 3-hydroxyacyl-CoA dehydrogenase / enoyl-CoA hydratase / 3-hydroxybutyryl-CoA epimerase: WY02_19460.
Step 8: 3-Oxotetradecanoyl-CoA <=> Lauroyl-CoA + Acetyl-CoA. Lauroyl-CoA + Acetyl-CoA <=> CoA + 3-Oxotetradecanoyl-CoA (R03858, EC 2.3.1.16). Catalysed by acetyl-CoA acyltransferase: WY02_22790, WY02_09370, WY02_04970.
Step 9: Lauroyl-CoA => 2-trans-Dodecenoyl-CoA. Lauroyl-CoA + FAD <=> 2-trans-Dodecenoyl-CoA + FADH2 (R03857, EC 1.3.3.6, 1.3.8.7, 1.3.8.8). Catalysed by acyl-CoA oxidase: WY02_14800; acyl-CoA dehydrogenase: WY02_13425, WY02_02800, WY02_04835, WY02_15000; long-chain-acyl-CoA dehydrogenase: WY02_04960, WY02_27845.
Step 10: 2-trans-Dodecenoyl-CoA <=> (S)-3-Hydroxydodecanoyl-CoA. (S)-3-Hydroxydodecanoyl-CoA <=> 2-trans-Dodecenoyl-CoA + H2O (R04170, EC 4.2.1.17). Catalysed by enoyl-CoA hydratase: WY02_12865, WY02_10580; 3-hydroxyacyl-CoA dehydrogenase / enoyl-CoA hydratase / 3-hydroxybutyryl-CoA epimerase: WY02_19460.
Step 11: (S)-3-Hydroxydodecanoyl-CoA <=> 3-Oxododecanoyl-CoA. (S)-3-Hydroxydodecanoyl-CoA + NAD+ <=> 3-Oxododecanoyl-CoA + NADH + H+ (R04741, EC 1.1.1.35). Catalysed by 3-hydroxyacyl-CoA dehydrogenase / enoyl-CoA hydratase / 3-hydroxybutyryl-CoA epimerase: WY02_19460.
Step 12: 3-Oxododecanoyl-CoA <=> Decanoyl-CoA + Acetyl-CoA. Decanoyl-CoA + Acetyl-CoA <=> CoA + 3-Oxododecanoyl-CoA (R04742, EC 2.3.1.16). Catalysed by acetyl-CoA acyltransferase: WY02_22790, WY02_09370, WY02_04970.
Step 13: Decanoyl-CoA => trans-Dec-2-enoyl-CoA. Decanoyl-CoA + FAD <=> trans-Dec-2-enoyl-CoA + FADH2 (R04754, EC 1.3.3.6, 1.3.8.7, 1.3.8.8). Catalysed by acyl-CoA oxidase: WY02_14800; acyl-CoA dehydrogenase: WY02_13425, WY02_02800, WY02_04835, WY02_15000; long-chain-acyl-CoA dehydrogenase: WY02_04960, WY02_27845.
Step 14: trans-Dec-2-enoyl-CoA <=> (S)-Hydroxydecanoyl-CoA. (S)-Hydroxydecanoyl-CoA <=> trans-Dec-2-enoyl-CoA + H2O (R04744, EC 4.2.1.17). Catalysed by enoyl-CoA hydratase: WY02_12865, WY02_10580; 3-hydroxyacyl-CoA dehydrogenase / enoyl-CoA hydratase / 3-hydroxybutyryl-CoA epimerase: WY02_19460.
Step 15: (S)-Hydroxydecanoyl-CoA <=> 3-Oxodecanoyl-CoA. Reaction R04743. No gene is listed for this step.
Step 16: 3-Oxodecanoyl-CoA <=> Octanoyl-CoA + Acetyl-CoA. Octanoyl-CoA + Acetyl-CoA <=> CoA + 3-Oxodecanoyl-CoA (R03778, EC 2.3.1.16). Catalysed by acetyl-CoA acyltransferase: WY02_22790, WY02_09370, WY02_04970.
Step 17: Octanoyl-CoA => trans-Oct-2-enoyl-CoA. Octanoyl-CoA + FAD <=> trans-Oct-2-enoyl-CoA + FADH2 (R03777, EC 1.3.3.6, 1.3.8.7, 1.3.8.8). Catalysed by acyl-CoA oxidase: WY02_14800; acyl-CoA dehydrogenase: WY02_13425, WY02_02800, WY02_04835, WY02_15000; long-chain-acyl-CoA dehydrogenase: WY02_04960, WY02_27845.
Step 18: trans-Oct-2-enoyl-CoA <=> (S)-3-Hydroxyoctanoyl-CoA. (S)-3-Hydroxyoctanoyl-CoA <=> trans-Oct-2-enoyl-CoA + H2O (R04746, EC 4.2.1.17). Catalysed by enoyl-CoA hydratase: WY02_12865, WY02_10580; 3-hydroxyacyl-CoA dehydrogenase / enoyl-CoA hydratase / 3-hydroxybutyryl-CoA epimerase: WY02_19460.
Step 19: (S)-3-Hydroxyoctanoyl-CoA <=> 3-Oxooctanoyl-CoA. (S)-3-Hydroxyoctanoyl-CoA + NAD+ <=> 3-Oxooctanoyl-CoA + NADH + H+ (R04745, EC 1.1.1.35). Catalysed by 3-hydroxyacyl-CoA dehydrogenase / enoyl-CoA hydratase / 3-hydroxybutyryl-CoA epimerase: WY02_19460.
Step 20: 3-Oxooctanoyl-CoA <=> Hexanoyl-CoA + Acetyl-CoA. Hexanoyl-CoA + Acetyl-CoA <=> CoA + 3-Oxooctanoyl-CoA (R04747, EC 2.3.1.16). Catalysed by acetyl-CoA acyltransferase: WY02_22790, WY02_09370, WY02_04970.
Step 21: Hexanoyl-CoA => trans-Hex-2-enoyl-CoA. Hexanoyl-CoA + FAD <=> trans-Hex-2-enoyl-CoA + FADH2 (R04751, EC 1.3.3.6, 1.3.8.7, 1.3.8.8). Catalysed by acyl-CoA oxidase: WY02_14800; acyl-CoA dehydrogenase: WY02_13425, WY02_02800, WY02_04835, WY02_15000; long-chain-acyl-CoA dehydrogenase: WY02_04960, WY02_27845.
Step 22: trans-Hex-2-enoyl-CoA <=> (S)-Hydroxyhexanoyl-CoA. (S)-Hydroxyhexanoyl-CoA <=> trans-Hex-2-enoyl-CoA + H2O (R04749, EC 4.2.1.17). Catalysed by enoyl-CoA hydratase: WY02_12865, WY02_10580; 3-hydroxyacyl-CoA dehydrogenase / enoyl-CoA hydratase / 3-hydroxybutyryl-CoA epimerase: WY02_19460.
Step 23: (S)-Hydroxyhexanoyl-CoA <=> 3-Oxohexanoyl-CoA. (S)-Hydroxyhexanoyl-CoA + NAD+ <=> 3-Oxohexanoyl-CoA + NADH + H+ (R04748, EC 1.1.1.35). Catalysed by 3-hydroxyacyl-CoA dehydrogenase / enoyl-CoA hydratase / 3-hydroxybutyryl-CoA epimerase: WY02_19460.
Step 24: 3-Oxohexanoyl-CoA <=> Butanoyl-CoA + Acetyl-CoA. Acetyl-CoA + Butanoyl-CoA <=> CoA + 3-Oxohexanoyl-CoA (R01177, EC 2.3.1.16, 2.3.1.9). Catalysed by acetyl-CoA C-acetyltransferase: WY02_07980, WY02_26555, WY02_09375, WY02_14580, WY02_14790, WY02_19455, WY02_10705, WY02_20885; acetyl-CoA acyltransferase: WY02_22790, WY02_09370, WY02_04970.
Step 25: Butanoyl-CoA => Crotonoyl-CoA. Butanoyl-CoA + FAD <=> FADH2 + Crotonoyl-CoA (R01175, EC 1.3.3.6, 1.3.8.7). Catalysed by acyl-CoA oxidase: WY02_14800; acyl-CoA dehydrogenase: WY02_13425, WY02_02800, WY02_04835, WY02_15000.
Step 26: Crotonoyl-CoA <=> (S)-3-Hydroxybutanoyl-CoA. (S)-3-Hydroxybutanoyl-CoA <=> Crotonoyl-CoA + H2O (R03026, EC 4.2.1.17). Catalysed by enoyl-CoA hydratase: WY02_12865, WY02_10580; 3-hydroxyacyl-CoA dehydrogenase / enoyl-CoA hydratase / 3-hydroxybutyryl-CoA epimerase: WY02_19460.
Step 27: (S)-3-Hydroxybutanoyl-CoA <=> Acetoacetyl-CoA. (S)-3-Hydroxybutanoyl-CoA + NAD+ <=> Acetoacetyl-CoA + NADH + H+ (R01975, EC 1.1.1.35). Catalysed by 3-hydroxyacyl-CoA dehydrogenase / enoyl-CoA hydratase / 3-hydroxybutyryl-CoA epimerase: WY02_19460.
Step 28: Acetoacetyl-CoA <=> Acetyl-CoA. 2 Acetyl-CoA <=> CoA + Acetoacetyl-CoA (R00238, EC 2.3.1.16, 2.3.1.9). Catalysed by acetyl-CoA C-acetyltransferase: WY02_07980, WY02_26555, WY02_09375, WY02_14580, WY02_14790, WY02_19455, WY02_10705, WY02_20885; acetyl-CoA acyltransferase: WY02_22790, WY02_09370, WY02_04970.

[Further reactions]
- Hexadecanoic acid <=> Palmitoyl-CoA. ATP + Hexadecanoic acid + CoA <=> AMP + Palmitoyl-CoA + Diphosphate (R01280, EC 6.2.1.3). Catalysed by long-chain-fatty-acid---CoA ligase: WY02_17005, WY02_10495, WY02_12530, WY02_12755, WY02_13175.
- (S)-3-Hydroxybutanoyl-CoA <=> (R)-3-Hydroxybutanoyl-CoA (R03276, EC 5.1.2.3). Catalysed by 3-hydroxyacyl-CoA dehydrogenase / enoyl-CoA hydratase / 3-hydroxybutyryl-CoA epimerase: WY02_19460.
- Primary alcohol <=> Aldehyde. Primary alcohol + NAD+ <=> Aldehyde + NADH + H+ (R00623, EC 1.1.1.1). Catalysed by S-(hydroxymethyl)glutathione dehydrogenase / alcohol dehydrogenase: WY02_26205; alcohol dehydrogenase, propanol-preferring: WY02_26465.
- Aldehyde <=> Fatty acid. Aldehyde + NAD+ + H2O <=> Fatty acid + NADH + H+ (R00631, EC 1.2.1.3). Catalysed by aldehyde dehydrogenase (NAD+): WY02_17595, WY02_17810, WY02_09270, WY02_25170.
- Fatty acid => omega-Hydroxy fatty acid. Fatty acid + Oxygen + 2 Reduced rubredoxin + 2 H+ <=> omega-Hydroxy fatty acid + 2 Oxidized rubredoxin + H2O (R01347, EC 1.14.15.3). Catalysed by alkane 1-monooxygenase: WY02_07625.
- Oxidized rubredoxin => Reduced rubredoxin. 2 Reduced rubredoxin + NAD+ + H+ <=> 2 Oxidized rubredoxin + NADH (R02000, EC 1.18.1.3). Catalysed by 3-phenylpropionate/trans-cinnamate dioxygenase ferredoxin reductase component: WY02_20120.
- Reduced rubredoxin + Alkane => Primary alcohol + Oxidized rubredoxin. Alkane + 2 Reduced rubredoxin + Oxygen + 2 H+ <=> 2 Oxidized rubredoxin + Primary alcohol + H2O (R02281, EC 1.14.15.3). Catalysed by alkane 1-monooxygenase: WY02_07625.

[Compounds on the reference map, across all species]
CoA; Acetyl-CoA; Aldehyde; Butanoyl-CoA; Palmitoyl-CoA; Fatty acid; Primary alcohol; Acyl-carrier protein; Hexadecanoic acid; Acetoacetyl-CoA; Reduced rubredoxin; Oxidized rubredoxin; Glutarate; Hexadecanal; Glutaryl-CoA; Long-chain fatty acid; 1-Hexadecanol; Crotonoyl-CoA; (S)-3-Hydroxybutanoyl-CoA; Alkane; Lauroyl-CoA; Octanoyl-CoA; Tetradecanoyl-CoA; L-Palmitoylcarnitine; 2-trans-Dodecenoyl-CoA; omega-Hydroxy fatty acid; (R)-3-Hydroxybutanoyl-CoA; alpha-Hydroxy fatty acid; (S)-3-Hydroxyhexadecanoyl-CoA; 3-Oxopalmitoyl-CoA; (S)-3-Hydroxytetradecanoyl-CoA; 3-Oxotetradecanoyl-CoA; (S)-3-Hydroxydodecanoyl-CoA; 3-Oxododecanoyl-CoA; (S)-Hydroxydecanoyl-CoA; 3-Oxodecanoyl-CoA; (S)-3-Hydroxyoctanoyl-CoA; 3-Oxooctanoyl-CoA; (S)-Hydroxyhexanoyl-CoA; 3-Oxohexanoyl-CoA; Hexanoyl-CoA; trans-Hex-2-enoyl-CoA; trans-Hexadec-2-enoyl-CoA; trans-Tetradec-2-enoyl-CoA; Decanoyl-CoA; trans-Dec-2-enoyl-CoA; trans-Oct-2-enoyl-CoA; trans,cis-Lauro-2,6-dienoyl-CoA; cis,cis-3,6-Dodecadienoyl-CoA; Long-chain acyl-[acyl-carrier protein]

[Modules complete in this genome]
- beta-Oxidation, acyl-CoA synthesis (M00086)
- beta-Oxidation (M00087)

[Related pathways]
- Citrate cycle (TCA cycle); Fatty acid biosynthesis; Glycerolipid metabolism; Glyoxylate and dicarboxylate metabolism; Butanoate metabolism
